Path2Models BMID000000141008: Taurine and hypotaurine metabolism
Organism: Yersinia enterocolitica serotype O:8 / biotype 1B (strain 8081)
8 reactions and 10 genes.
The model assigns no subsystems; reactions are grouped by the KEGG pathway of their KEGG reaction, so a group may be only a fragment of its pathway. Arrows are two-way because the pipeline did not curate directions.

reaction | equation | compartment | EC | gene rule | PMID
acetyl-CoA:phosphate acetyltransferase | CoA + acetyl phosphate(2-) <=> acetyl-CoA(4-) + phosphate | intracellular | 2.3.1.8 | YE1333 | -
3-Sulfo-L-alanine carboxy-lyase (taurine-forming) | H(+) + L-cysteate(1-) <=> CO(2) + taurine | intracellular | 4.1.1.-, 4.1.1.15, 4.1.1.29 | YE3693 | -
Taurine, 2-oxoglutarate:O2 oxidoreductase (sulfite-forming) | CO(2) + ammonioacetaldehyde + succinate(2-) + HSO(3)(-) <=> 2-oxoglutarate + taurine + dioxygen | intracellular | 1.14.11.17 | YE3945 | -
L-glutamate:NAD+ oxidoreductase (deaminating) | H2O + NAD(+) + L-glutamate <=> H(+) + NADH(2-) + NH4(+) + 2-oxoglutarate | intracellular | 1.4.1.2, 1.4.1.3, 1.4.1.4 | YE4051 or YE1561 or YE3735 or YE3736 | -
L-Alanine:NAD+ oxidoreductase (deaminating) | H2O + L-alanine zwitterion + NAD(+) <=> H(+) + NADH(2-) + NH4(+) + pyruvate | intracellular | 1.4.1.1 | YE1341 | -
(5-L-glutamyl)-peptide:taurine 5-glutamyltransferase | taurine + (5-L-Glutamyl)-peptide <=> a peptide + 5-Glutamyl-taurine | intracellular | 2.3.2.2 | YE3175 | -
3-Sulfino-L-alanine carboxy-lyase | H(+) + 3-sulfino-L-alanine <=> CO(2) + hypotaurine zwitterion | intracellular | 4.1.1.15, 4.1.1.29 | YE3693 | -
ATP:acetate phosphotransferase | acetyl phosphate(2-) + ADP <=> acetate + ATP | intracellular | 2.7.2.1, 2.7.2.15 | YE1334 | -